One subsystem of 141 (SBRG/bigg_models), a genome-scale metabolic model of an organism or community that the file does not name: 12 reactions and 13 genes.

- Nicotinamide adenine dinucleotide phosphate + D-Glucose 6-phosphate ⇌ Nicotinamide adenine dinucleotide phosphate - reduced + 6-phospho-D-glucono-1,5-lactone + H+ in the cytosol. Glucose 6-phosphate dehydrogenase (EC 1.1.1.363, 1.1.1.49), encoded by ECOK1_1970.
- 6-phospho-D-glucono-1,5-lactone + H2O → H+ + 6-Phospho-D-gluconate in the cytosol. 6-phosphogluconolactonase (EC 3.1.1.31), encoded by ECOK1_0768.
- 6-Phospho-D-gluconate → 2-Dehydro-3-deoxy-D-gluconate 6-phosphate + H2O in the cytosol. 6-phosphogluconate dehydratase (EC 4.2.1.12), encoded by ECOK1_1969.
- 2-Dehydro-3-deoxy-D-gluconate 6-phosphate → Pyruvate + Glyceraldehyde 3-phosphate in the cytosol. 2-dehydro-3-deoxy-phosphogluconate aldolase (EC 4.1.2.14, 4.1.2.55), encoded by ECOK1_1968.
- Glyceraldehyde 3-phosphate + Sedoheptulose 7-phosphate ⇌ D-Fructose 6-phosphate + D-Erythrose 4-phosphate in the cytosol. Transaldolase (EC 2.2.1.2), encoded by ECOK1_2770 or ECOK1_0008.
- Sedoheptulose 1,7-bisphosphate ⇌ Dihydroxyacetone phosphate + D-Erythrose 4-phosphate in the cytosol. Sedoheptulose 1,7-bisphosphate D-glyceraldehyde-3-phosphate-lyase (EC 4.1.2, 4.1.2.13), encoded by ECOK1_3308.
- D-Xylulose 5-phosphate + D-Erythrose 4-phosphate ⇌ D-Fructose 6-phosphate + Glyceraldehyde 3-phosphate in the cytosol. Transketolase (EC 2.2.1.1), encoded by ECOK1_2771 or ECOK1_2771.
- alpha-D-Ribose 5-phosphate + D-Xylulose 5-phosphate ⇌ Sedoheptulose 7-phosphate + Glyceraldehyde 3-phosphate in the cytosol. Transketolase (EC 2.2.1.1), encoded by ECOK1_2771 or ECOK1_2771.
- Sedoheptulose 7-phosphate + ATP → ADP + Sedoheptulose 1,7-bisphosphate + H+ in the cytosol. Phosphofructokinase (s7p) (EC 2.7.1, 2.7.1.11), encoded by ECOK1_4384.
- 6-Phospho-D-gluconate + Nicotinamide adenine dinucleotide phosphate → D-Ribulose 5-phosphate + Nicotinamide adenine dinucleotide phosphate - reduced + CO2 in the cytosol. Phosphogluconate dehydrogenase (EC 1.1.1.351, 1.1.1.44), encoded by ECOK1_2259.
- D-Ribulose 5-phosphate ⇌ D-Xylulose 5-phosphate in the cytosol. Ribulose 5-phosphate 3-epimerase (EC 5.1.3.1), encoded by ECOK1_3799.
- alpha-D-Ribose 5-phosphate ⇌ D-Ribulose 5-phosphate in the cytosol. Ribose-5-phosphate isomerase (EC 5.3.1.6), encoded by ECOK1_3300 or ECOK1_4603.

Genes: ECOK1_1968, ECOK1_1969, ECOK1_3308, ECOK1_1970, ECOK1_2259, ECOK1_4384, ECOK1_0768, ECOK1_3799, ECOK1_3300, ECOK1_4603, ECOK1_2770, ECOK1_0008, ECOK1_2771

Subsystem: Pentose Phosphate Pathway